Cardiolipin Biosynthesis CL(i-14:0/16:0/20:0/i-22:0) (PW237480)

Organism: Homo sapiens
Category: Metabolic

Reactions among these elements
1. Dihydroxyacetone phosphate + NADH => Glycerol 3-phosphate + NAD; catalysed by Glycerol-3-phosphate dehydrogenase [NAD(+)], cytoplasmic (GPD1)
2. Isotetradecanoyl-CoA + Glycerol 3-phosphate => Coenzyme A + LysoPA(i-14:0/0:0); catalysed by Glycerol-3-phosphate acyltransferase (GPAM)

Proteins
Glycerol-3-phosphate dehydrogenase [NAD(+)], cytoplasmic (GPD1, P21695); 1-Acyl-sn-glycerol-3-phosphate acyltransferase epsilon (AGPAT5, Q9NUQ2); Phosphatidate cytidylyltransferase 2 (CDS2, O95674); CDP-diacylglycerol--glycerol-3-phosphate 3-phosphatidyltransferase, mitochondrial (PGS1, Q32NB8); Phosphatidylglycerophosphatase and protein-tyrosine phosphatase 1 (PTPMT1, Q8WUK0); Cardiolipin synthase (CRLS1, Q9UJA2); Glycerol-3-phosphate acyltransferase

Genes in the diagram
GPAM

Metabolites
Coenzyme A; Cytidine monophosphate; Cytidine triphosphate; Dihydroxyacetone phosphate; Glycerol 3-phosphate; Hydrogen Ion; Isotetradecanoyl-CoA; LysoPA(i-14:0/0:0); NAD; NADH; PG(16:0/16:0); Phosphate; Pyrophosphate; Water

Description
Cardiolipin (CL) is an important component of the inner mitochondrial membrane where it constitutes about 20% of the total lipid composition. It is essential for the optimal function of numerous enzymes that are involved in mitochondrial energy metabolism (Wikipedia). Cardiolipin biosynthesis occurs mainly in the mitochondria, but there also exists an alternative synthesis route for CDP-diacylglycerol that takes place in the endoplasmic reticulum. This second route may supplement this pathway. All membrane-localized enzymes are coloured dark green in the image. First, dihydroxyacetone phosphate (or glycerone phosphate) from glycolysis is used by the cytosolic enzyme glycerol-3-phosphate dehydrogenase [NAD(+)] to synthesize sn-glycerol 3-phosphate. Second, the mitochondrial outer membrane enzyme glycerol-3-phosphate acyltransferase esterifies an acyl-group to the sn-1 position of sn-glycerol 3-phosphate to form 1-acyl-sn-glycerol 3-phosphate (lysophosphatidic acid or LPA). Third, the enzyme 1-acyl-sn-glycerol-3-phosphate acyltransferase converts LPA into phosphatidic acid (PA or 1,2-diacyl-sn-glycerol 3-phosphate) by esterifying an acyl-group to the sn-2 position of the glycerol backbone. PA is then transferred to the inner mitochondrial membrane to continue cardiolipin synthesis. Fourth, magnesium-dependent phosphatidate cytidylyltransferase catalyzes the conversion of PA into CDP-diacylglycerol. Fifth, CDP-diacylglycerol--glycerol-3-phosphate 3-phosphatidyltransferase synthesizes phosphatidylglycerophosphate (PGP). Sixth, phosphatidylglycerophosphatase and protein-tyrosine phosphatase dephosphorylates PGP to form phosphatidylglycerol (PG). Last, cardiolipin synthase catalyzes the synthesis of cardiolipin by transferring a phosphatidyl group from a second CDP-diacylglycerol to PG. It requires a divalent metal cation cofactor.

References
PMID 16678169, PMID 21173190, PMID 22409430, PMID 18238778, PMID 16460752